Lysine metabolism in Klebsiella pneumoniae subsp pneumoniae ST258 K28BO
Subsystem of AGORA2 Klebsiella pneumoniae subsp pneumoniae ST258 K28BO, a genome-scale metabolic model of Klebsiella pneumoniae subsp pneumoniae ST258 K28BO, version 2.01. It holds 21 reactions and 24 genes.
Reactions are grouped by the subsystem they have in other AGORA2 strains.

1. Lysine biosynthesis AAA pathway 2/AcetylCoA to Lysine (ACCOALYS2)
   N2-Acetyl-L-aminoadipyl-delta-phosphate + NADPH -> N2-Acetyl-L-aminoadipate semialdehyde + NADP+ + phosphate  (cytoplasm)
   Genes: WP_002905425.1 or WP_002920570.1 or WP_002913227.1 or BN427_RS23395 or BN427_RS05065

2. N2-(D-1-carboxylethyl)-L-lysine:NADP+ oxidoreductase (L-lysine-forming) (CELYSOR)
   H2O + Lysopine + NADP+ <-> H+ + L-lysine + NADPH + Pyruvate  (cytoplasm)
   Genes: WP_002890227.1 or BN427_RS17985

3. Lysine 2,3-aminomutase (EC 5.4.3.2) (LYSAM)
   L-lysine <-> (3S)-3,6-Diaminohexanoate  (cytoplasm)
   Genes: BN427_RS13550

4. lysine decarboxylase (LYSDC), EC 4.1.1.18
   H+ + L-lysine -> 1,5-Diaminopentane + CO2  (cytoplasm)
   Genes: WP_002916576.1 or BN427_RS19980 or BN427_RS01670

5. Cadaverine aminotranferase (DAPAT)
   1,5-Diaminopentane + 2-Oxoglutarate -> L-glutamate + H2O + H+ + Piperideine  (cytoplasm)

6. 5-aminopentanoate:2-oxoglutarate aminotransferase (APTNAT), EC 2.6.1.48
   5-Aminopentanoate + 2-Oxoglutarate <-> L-glutamate + 5-Oxopentanoate  (cytoplasm)

7. succinyldiaminopimelate transaminase (SDPTA), EC 2.6.1.17
   2-Oxoglutarate + N-Succinyl-LL-2,6-diaminoheptanedioate <-> L-glutamate + N-Succinyl-2-L-amino-6-oxoheptanedioate  (cytoplasm)
   Genes: BN427_RS23665

8. glutarate-semialdehyde:NAD+ oxidoreductase (OXPTNDH), EC 1.2.1.20
   H2O + NAD+ + 5-Oxopentanoate <-> Glutarate + 2 H+ + NADH  (cytoplasm)

9. glutaryl-CoA synthetase (GLCOAS), EC 6.2.1.6
   ATP + CoA + Glutarate -> ADP + glutaryl-CoA(5-) + phosphate  (cytoplasm)

10. Piperideine dehydrogenase (PPRDNDH), EC 1.5.1
   2 H2O + NAD+ + Piperideine -> 5-Aminopentanoate + H+ + NADH  (cytoplasm)

11. Lysine racemase (LYSR)
   L-lysine <-> D-lysine  (cytoplasm)
   Genes: BN427_RS10460 or BN427_RS11760

12. D-2,6-Diaminohexanoic acid 5,6-aminomutase (DAHAM)
   D-lysine <-> 2,5-Diaminohexanoate  (cytoplasm)
   Genes: WP_002889272.1

13. dihydrodipicolinate synthase (DHDPS), EC 4.3.3.7
   L-Aspartate 4-semialdehyde + Pyruvate -> 2,3-Dihydrodipicolinate + 2 H2O + H+  (cytoplasm)

14. Dihydrodipicolinate reductase (NADPH), reversible (DHDPRyr), EC 1.3.1.26
   2,3-Dihydrodipicolinate + H+ + NADPH <-> NADP+ + 2,3,4,5-Tetrahydrodipicolinate  (cytoplasm)

15. tetrahydrodipicolinate succinylase (THDPS), EC 2.3.1.117
   H2O + Succinyl-CoA + 2,3,4,5-Tetrahydrodipicolinate -> CoA + N-Succinyl-2-L-amino-6-oxoheptanedioate  (cytoplasm)
   Genes: BN427_RS01770 or WP_002889295.1 or WP_002889295.1 or BN427_RS01770

16. HMR 6975 (HMR_6975), EC 2.1.1.43
   S-Adenosyl-L-methionine + Peptidyl-L-lysine -> Protein N6-Methyl-L-Lysine + S-Adenosyl-L-homocysteine  (cytoplasm)
   Genes: BN427_RS12170

17. S-Adenosyl-L-Methionine:Cytochrome-C-L-Lysine N6-Methyltransferase (HMR_6976), EC 2.1.1.43
   Protein N6-Methyl-L-Lysine + S-Adenosyl-L-methionine -> Protein N6,N6-dimethyl-L-lysine + S-Adenosyl-L-homocysteine  (cytoplasm)
   Genes: BN427_RS12170

18. L-2-Amino-6-oxopimelate conversion to 2,3,4,5-Tetrahydrodipicolinate (spontaneous) (L2A6ODs)
   L-2-Amino-6-oxopimelate -> H2O + H+ + 2,3,4,5-Tetrahydrodipicolinate  (cytoplasm)

19. succinyl-diaminopimelate desuccinylase (SDPDS), EC 3.5.1.18
   H2O + N-Succinyl-LL-2,6-diaminoheptanedioate -> LL-2,6-Diaminoheptanedioate + Succinate  (cytoplasm)
   Genes: BN427_RS11390 or BN427_RS19245

20. diaminopimelate epimerase (DAPE), EC 5.1.1.7
   LL-2,6-Diaminoheptanedioate <-> meso-2,6-Diaminoheptanedioate  (cytoplasm)
   Genes: WP_002883394.1 or BN427_RS10620

21. diaminopimelate decarboxylase (DAPDC), EC 4.1.1.20
   meso-2,6-Diaminoheptanedioate + H+ -> CO2 + L-lysine  (cytoplasm)
   Genes: WP_002915990.1 or BN427_RS20790